A KEGG organism pathway
Organism: Burkholderia mallei 2000031063 (Prokaryotes > Bacteria > Betaproteobacteria > Burkholderia)
Projected from a reference pathway through KEGG orthologs, so not all of it need apply to this organism.

Genes:
  DM57_09270: membrane protein [K12340]
  DM57_1578: channel protein TolC [K12340]
  DM57_08215: type III secretion system needle complex protein PrgI [K03221]
  DM57_07895: secretion protein [K03219]
  DM57_07950: secretin [K03219]
  ssaR (DM57_07825): type III secretion system protein SsaR [K03226]
  DM57_07830: aldolase [K03227]
  DM57_07765: type III secretion protein [K03228]
  DM57_07805: type III secretion system protein HrcU [K03229]
  DM57_07810: hypersensitivity response secretion protein hrcV [K03230]
  DM57_08240: type III secretion system protein InvA [K03230]
  fliI (DM57_07775): ATP synthase [K03224; EC 7.4.2.8]
  DM57_07820: type III secretion protein [K03225]
  DM57_08265: type III secretion system protein [K03225]
  DM57_07780: type III secretion system protein [K03223]
  DM57_1547: general secretion pathway protein GspD [K02453]
  DM57_1544: general secretion pathway protein GspC [K02452]
  DM57_1545: general secretion pathway protein GspF [K02455]
  DM57_1543: general secretion pathway protein GspG [K02456]
  DM57_1542: general secretion pathway protein GspH [K02457]
  DM57_1541: general secretion pathway protein GspI [K02458]
  DM57_1540: general secretion pathway protein GspJ [K02459]
  DM57_1539: general secretion pathway protein GspK [K02460]
  DM57_1538: general secretion pathway protein GspL [K02461]
  DM57_1537: general secretion pathway protein GspM [K02462]
  DM57_1546: general secretion pathway protein GspE [K02454; EC 7.4.2.8]
  DM57_1160: preprotein translocase subunit SecD [K03072]
  DM57_1159: preprotein translocase subunit SecF [K03074]
  DM57_1416: preprotein translocase subunit SecE [K03073]
  DM57_634: preprotein translocase subunit SecG [K03075]
  secY (DM57_1381): preprotein translocase subunit SecY [K03076]
  DM57_1161: preprotein translocase subunit YajC [K03210]
  DM57_2012: insertase [K03217]
  secA (DM57_1312): preprotein translocase subunit SecA [K03070; EC 7.4.2.8]
  DM57_1785: cell division protein FtsY [K03110]
  DM57_1860: preprotein translocase subunit SecB [K03071]
  DM57_1285: signal recognition particle [K03106; EC 3.6.5.4]
  tatA (DM57_1477): preprotein translocase subunit SecA [K03116]
  tatB (DM57_1478): preprotein translocase [K03117]
  DM57_1479: twin-arginine protein translocation system subunit TatC [K03118]
  DM57_06535: type IV secretion protein Rhs [K11904]
  DM57_10685: type IV secretion protein Rhs [K11904]
  DM57_11905: type IV secretion protein Rhs [K11904]
  DM57_13280: type IV secretion protein Rhs [K11904]
  DM57_13285: type IV secretion protein Rhs [K11904]
  DM57_13460: type IV secretion protein Rhs [K11904]
  DM57_06480: Hcp1 family type VI secretion system effector [K11903]
  DM57_11880: hcp protein [K11903]
  DM57_13310: type VI secretion protein [K11903]
  DM57_06475: membrane protein [K11906]
  DM57_13255: type VI secretion lipofamily protein [K11906]
  DM57_13530: type VI secretion lipofamily protein [K11906]
  DM57_11945: type VI secretion system protein ImpL [K11891]
  DM57_13235: type VI secretion protein IcmF [K11891]
  DM57_13515: membrane protein [K11891]
  DM57_1581: type VI secretion protein VasK [K11891]
  DM57_11940: type VI secretion system protein ImpK [K11892]
  DM57_13240: hypothetical protein [K11892]
  DM57_13520: hypothetical protein [K11892]
  DM57_3475: hypothetical protein [K11892]
  DM57_06495: ATPase [K11907]
  DM57_11900: ATPase AAA [K11907]
  DM57_13290: peptidase [K11907]
  DM57_13465: ATPase AAA [K11907]
  DM57_1585: ATPase AAA [K11907]

The pathway described above: Bacterial secretion system - Burkholderia mallei 2000031063
KEGG pathway bmai03070
Class: Environmental Information Processing > Membrane transport
